Thermotoga_maritima_MSB8_SEED_model (yw595/SEED): Reactions with no subsystem (part 3 of 3)
Organism: Thermotoga maritima MSB8
457 reactions and 170 genes.

300. isohexadecanoyl-lipoteichoic acid synthesis (n=24), linked, N-acetylglucosamine substituted (rxn10315), EC 2.7.8.-
   24 UDP-N-acetylglucosamine + Isohexadecanoyllipoteichoic acid (n=24), linked, unsubstituted ⇌ 24 UDP + Isohexadecanoyllipoteichoic acid (n=24), linked, N-acetyl-D-glucosamine  (cytosol)
   Genes: (peg.1533) or (peg.798)

301. ATP:nicotinamide-nucleotide adenylyltransferase (rxn00105), EC 2.7.7.18
   ATP + Nicotinamide ribonucleotide ⇌ NAD + PPi  (cytosol)
   Genes: peg.97

302. 10-methyl-dodecanoyl-ACP:malonyl-[acyl-carrier-protein] C-acyltransferase (decarboxylating) (rxn05375), EC 2.3.1.0
   H+ + Malonyl-acyl-carrierprotein- + 10-methyl-dodecanoyl-ACP → CO2 + ACP + 12-methyl-3-oxo-tetra-decanoyl-ACP  (cytosol)
   Genes: peg.795

303. 12-methyl-3-oxo-tetra-decanoyl-ACP:NADP+ oxidoreductase (rxn05376), EC 1.1.1.0
   NADPH + H+ + 12-methyl-3-oxo-tetra-decanoyl-ACP ⇌ NADP + 12-methyl-3-hydroxy-tetra-decanoyl-ACP  (cytosol)
   Genes: peg.1158

304. 12-methyl-3-hydroxy-tetra-decanoyl-ACP hydro-lyase (rxn05377), EC 4.2.1.0
   12-methyl-3-hydroxy-tetra-decanoyl-ACP ⇌ H2O + 12-methyl-trans-tetra-dec-2-enoyl-ACP  (cytosol)
   Genes: peg.794

305. stearoyl-lipoteichoic acid synthesis (n=24), linked, N-acetylglucosamine substituted (rxn10309), EC 2.7.8.-
   24 UDP-N-acetylglucosamine + Stearoyllipoteichoic acid (n=24), linked, unsubstituted ⇌ 24 UDP + Stearoyllipoteichoic acid (n=24), linked, N-acetyl-D-glucosamine  (cytosol)
   Genes: (peg.1533) or (peg.798)

306. potassium transport out via proton antiport (rxn05596), EC 2.A.37.-.-
   H+ [extracellular] + K+ [cytosol] ⇌ H+ [cytosol] + K+ [extracellular]
   Genes: (peg.1047) or (peg.1078 and peg.1079 and peg.1884)

307. maltohexaose transport via ABC system (rxn10174)
   H2O [cytosol] + ATP [cytosol] + Maltohexaose [extracellular] → ADP [cytosol] + Phosphate [cytosol] + H+ [cytosol] + Maltohexaose [cytosol]
   Genes: (peg.1191 and peg.1192 and peg.1193) or (peg.1265) or (peg.1817 and peg.1904) or (peg.1819)

308. 4-Nitrophenyl phosphate phosphohydrolase (rxn02166), EC 3.1.3.1
   H2O + 4-Nitrophenyl phosphate → Phosphate + H+ + PNP  (cytosol)
   Genes: peg.155

309. Dipeptide transport via ABC system (cgly) (rxn05539), EC 3.6.3.23, 3.A.1.5.-
   H2O [cytosol] + ATP [cytosol] + Cys-Gly [extracellular] → ADP [cytosol] + Phosphate [cytosol] + H+ [cytosol] + Cys-Gly [cytosol]
   Genes: peg.495

310. Maltose-ABC transport (rxn05170), EC 3.6.3.18, 3.6.3.19, 3.A.1.1.-
   H2O [cytosol] + ATP [cytosol] + Maltose [extracellular] → ADP [cytosol] + Phosphate [cytosol] + H+ [cytosol] + Maltose [cytosol]
   Genes: (peg.1265) or (peg.1819) or (peg.1834 and peg.1835) or (peg.425)

311. Gly-Phe ABC transporters (rxn12850), EC 3.A.1.5.-
   H2O [cytosol] + ATP [cytosol] + Gly-Phe [extracellular] → ADP [cytosol] + Phosphate [cytosol] + Gly-Phe [cytosol]
   Genes: peg.495

312. Ribonucleotide reductase: UTP (rxn05236), EC 1.17.4.2
   UTP + trdrd → H2O + dUTP + trdox  (cytosol)
   Genes: peg.379

313. Arsenate transporter (rxn05506)
   Arsenate [cytosol] → Arsenate [extracellular]
   Genes: (peg.1035) or (peg.926)

314. palmitoyl-lipoteichoic acid synthesis (n=24), linked, N-acetylglucosamine substituted (rxn10307), EC 2.7.8.-
   24 UDP-N-acetylglucosamine + Palmitoyllipoteichoic acid (n=24), linked, unsubstituted ⇌ 24 UDP + Palmitoyllipoteichoic acid (n=24), linked, N-acetyl-D-glucosamine  (cytosol)
   Genes: (peg.1533) or (peg.798)

315. 12-methyl-tetra-decanoyl-ACP:malonyl-[acyl-carrier-protein] C-acyltransferase (decarboxylating) (rxn05379), EC 2.3.1.0
   H+ + Malonyl-acyl-carrierprotein- + 12-methyl-tetra-decanoyl-ACP → CO2 + ACP + 14-methyl-3-oxo-hexa-decanoyl-ACP  (cytosol)
   Genes: peg.795

316. 14-methyl-3-oxo-hexa-decanoyl-ACP:NADP+ oxidoreductase (rxn05380), EC 1.1.1.0
   NADPH + H+ + 14-methyl-3-oxo-hexa-decanoyl-ACP ⇌ NADP + 14-methyl-3-hydroxy-hexa-decanoyl-ACP  (cytosol)
   Genes: peg.1158

317. 14-methyl-3-hydroxy-hexa-decanoyl-ACP hydro-lyase (rxn05381), EC 4.2.1.0
   14-methyl-3-hydroxy-hexa-decanoyl-ACP ⇌ H2O + 14-methyl-trans-hexa-dec-2-enoyl-ACP  (cytosol)
   Genes: peg.794

318. myristoyl-lipoteichoic acid synthesis (n=24), linked, N-acetylglucosamine substituted (rxn10308), EC 2.7.8.-
   24 UDP-N-acetylglucosamine + Myristoyllipoteichoic acid (n=24), linked, unsubstituted ⇌ 24 UDP + Myristoyllipoteichoic acid (n=24), linked, N-acetyl-D-glucosamine  (cytosol)
   Genes: (peg.1533) or (peg.798)

319. Putrescine-ABC transport (rxn05163), EC 3.6.3.31
   H2O [cytosol] + ATP [cytosol] + Putrescine [extracellular] → ADP [cytosol] + Phosphate [cytosol] + H+ [cytosol] + Putrescine [cytosol]
   Genes: peg.1360 and peg.1361 and peg.1362 and peg.1363

320. 9-methyl-decanoyl-ACP:malonyl-[acyl-carrier-protein] C-acyltransferase (decarboxylating) (rxn05396), EC 2.3.1.0
   H+ + Malonyl-acyl-carrierprotein- + 9-methyl-decanoyl-ACP → CO2 + ACP + 11-methyl-3-oxo-dodecanoyl-ACP  (cytosol)
   Genes: peg.795

321. 11-methyl-3-oxo-dodecanoyl-ACP:NADP+ oxidoreductase (rxn05397), EC 1.1.1.0
   NADPH + H+ + 11-methyl-3-oxo-dodecanoyl-ACP ⇌ NADP + 11-methyl-3-hydroxy-dodecanoyl-ACP  (cytosol)
   Genes: peg.1158

322. 11-methyl-3-hydroxy-dodecanoyl-ACP hydro-lyase (rxn05398), EC 4.2.1.0
   11-methyl-3-hydroxy-dodecanoyl-ACP ⇌ H2O + 11-methyl-trans-dodec-2-enoyl-ACP  (cytosol)
   Genes: peg.794

323. Cobalamin uptake in via ABC transport (rxn05515), EC 3.6.3.33
   H2O [cytosol] + ATP [cytosol] + Vitamin B12r [extracellular] → ADP [cytosol] + Phosphate [cytosol] + H+ [cytosol] + Vitamin B12r [cytosol]
   Genes: peg.80

324. 4-methyl-hexanoyl-ACP:malonyl-[acyl-carrier-protein] C-acyltransferase (decarboxylating) (rxn05363), EC 2.3.1.0
   H+ + Malonyl-acyl-carrierprotein- + 4-methyl-hexanoyl-ACP → CO2 + ACP + 6-methyl-3-oxo-octanoyl-ACP  (cytosol)
   Genes: peg.795

325. 6-methyl-3-oxo-octanoyl-ACP:NADP+ oxidoreductase (rxn05364), EC 1.1.1.0
   NADPH + H+ + 6-methyl-3-oxo-octanoyl-ACP ⇌ NADP + 6-methyl-3-hydroxy-octanoyl-ACP  (cytosol)
   Genes: peg.1158

326. 6-methyl-3-hydroxy-octanoyl-ACP hydro-lyase (rxn05365), EC 4.2.1.0
   6-methyl-3-hydroxy-octanoyl-ACP ⇌ H2O + 6-methyl-trans-oct-2-enoyl-ACP  (cytosol)
   Genes: peg.794

327. hydrogen peroxide reductase (thioredoxin) (rxn09296), EC 1.11.1.-
   H2O2 + trdrd → 2 H2O + trdox  (cytosol)
   Genes: peg.1132

328. (S)-Dihydroorotate:oxygen oxidoreductase (rxn01360), EC 1.3.3.1
   O2 + S-Dihydroorotate → H2O2 + Orotate  (cytosol)
   Genes: peg.328 and peg.329

329. Orotidine-5'-phosphate:pyrophosphate phosphoribosyltransferase (rxn01362), EC 2.4.2.10
   PRPP + Orotate → PPi + Orotidylic acid  (cytosol)
   Genes: peg.326

330. Orotidine-5'-phosphate carboxy-lyase (rxn00710), EC 4.1.1.23
   H+ + Orotidylic acid → CO2 + UMP  (cytosol)
   Genes: peg.327

331. 5-methyl-hexanoyl-ACP:malonyl-[acyl-carrier-protein] C-acyltransferase (decarboxylating) (rxn05388), EC 2.3.1.0
   H+ + Malonyl-acyl-carrierprotein- + 5-methyl-hexanoyl-ACP → CO2 + ACP + 7-methyl-3-oxo-octanoyl-ACP  (cytosol)
   Genes: peg.795

332. 7-methyl-3-oxo-octanoyl-ACP:NADP+ oxidoreductase (rxn05389), EC 1.1.1.0
   NADPH + H+ + 7-methyl-3-oxo-octanoyl-ACP ⇌ NADP + 7-methyl-3-hydroxy-octanoyl-ACP  (cytosol)
   Genes: peg.1158

333. 7-methyl-3-hydroxy-octanoyl-ACP hydro-lyase (rxn05390), EC 4.2.1.0
   7-methyl-3-hydroxy-octanoyl-ACP ⇌ H2O + 7-methyl-trans-oct-2-enoyl-ACP  (cytosol)
   Genes: peg.794

334. anteisoheptadecanoyl-lipoteichoic acid synthesis (n=24), linked, N-acetylglucosamine substituted (rxn10311), EC 2.7.8.-
   24 UDP-N-acetylglucosamine + Anteisoheptadecanoyllipoteichoic acid (n=24), linked, unsubstituted ⇌ 24 UDP + Anteisoheptadecanoyllipoteichoic acid (n=24), linked, N-acetyl-D-glucosamine  (cytosol)
   Genes: (peg.1533) or (peg.798)

335. trans,trans-Farnesyl-diphosphate:isopentenyl-diphosphate (rxn01486), EC 2.5.1.29
   Isopentenyldiphosphate + Farnesyldiphosphate → PPi + Geranylgeranyl diphosphate  (cytosol)
   Genes: (peg.1519) or (peg.1539) or (peg.160)

336. GGTT (rxn05287), EC 2.5.1.81
   Isopentenyldiphosphate + Geranylgeranyl diphosphate → PPi + pendp  (cytosol)
   Genes: (peg.1519) or (peg.1539) or (peg.160)

337. PPTT (rxn03892), EC 2.5.1.33
   Isopentenyldiphosphate + pendp → PPi + all-trans-Hexaprenyl diphosphate  (cytosol)
   Genes: (peg.1519) or (peg.1539) or (peg.160)

338. trans-hexaprenyltranstransferase (rxn03891), EC 2.5.1.30
   Isopentenyldiphosphate + all-trans-Hexaprenyl diphosphate → PPi + all-trans-Heptaprenyl diphosphate  (cytosol)
   Genes: (peg.1519) or (peg.1539) or (peg.160)

339. rxn12008, EC 2.5.1.-
   Isopentenyldiphosphate + all-trans-Heptaprenyl diphosphate → PPi + Farnesylfarnesylgeraniol  (cytosol)
   Genes: (peg.1519) or (peg.160)

340. 1,4-dihydroxy-2-naphthoate octaprenyltransferase (rxn08333), EC 2.5.1.74
   H+ + 1-4-Dihydroxy-2-naphthoate + Farnesylfarnesylgeraniol → CO2 + PPi + 2-Demethylmenaquinol 8  (cytosol)
   Genes: peg.1512

341. fumarate reductase (rxn08528), EC 1.3.99.1
   Fumarate + 2-Demethylmenaquinol 8 ⇌ Succinate + 2-Demethylmenaquinone 8  (cytosol)
   Genes: peg.421

342. fumarate reductase (rxn08527), EC 1.3.99.1
   Fumarate + Menaquinol 8 ⇌ Succinate + Menaquinone 8  (cytosol)
   Genes: peg.421

343. succinate dehydrogenase (irreversible) (rxn09272), EC 1.3.99.1
   Succinate + Ubiquinone-8 ⇌ Fumarate + Ubiquinol-8  (cytosol)
   Genes: peg.421

344. Isocitrate glyoxylate-lyase (rxn00336), EC 4.1.3.1
   Isocitrate ⇌ Succinate + Glyoxalate  (cytosol)
   Genes: GAPFILLING

345. Glycolate:NAD+ oxidoreductase (rxn00512), EC 1.1.1.26
   NAD + Glycolate ⇌ NADH + Glyoxalate + H+  (cytosol)
   Genes: peg.1386

346. Glycolate:NADP+ oxidoreductase (rxn00324), EC 1.1.1.79
   NADP + Glycolate ⇌ NADPH + Glyoxalate + H+  (cytosol)
   Genes: peg.1386

347. dihydroorotic acid (menaquinone-8) (rxn08336), EC 1.3.3.1
   S-Dihydroorotate + Menaquinone 8 → Orotate + Menaquinol 8  (cytosol)
   Genes: peg.328 and peg.329

348. S-adenosylmethione:2-demethylmenaquinone methyltransferase (rxn10094)
   S-Adenosyl-L-methionine + 2-Demethylmenaquinone 8 → S-Adenosyl-homocysteine + H+ + Menaquinone 8  (cytosol)
   Genes: (peg.314) or (peg.746)

349. Methyltransferase (rxn11944), EC 2.1.1.-
   S-Adenosyl-homocysteine + H+ + 5-Methyltetrahydropteroyltri-L-glutamate ⇌ S-Adenosyl-L-methionine + Tetrahydropteroyltri-L-glutamate  (cytosol)
   Genes: peg.1274

350. Dipeptide transport via ABC system (ala-thr) (rxn05545), EC 3.A.1.5.-
   H2O [cytosol] + ATP [cytosol] + ala-L-Thr-L [extracellular] → ADP [cytosol] + Phosphate [cytosol] + H+ [cytosol] + ala-L-Thr-L [cytosol]
   Genes: peg.495

351. 12-methyl-tridecanoyl-ACP:malonyl-[acyl-carrier-protein] C-acyltransferase (decarboxylating) (rxn05429), EC 2.3.1.0
   H+ + Malonyl-acyl-carrierprotein- + 12-methyl-tridecanoyl-ACP → CO2 + ACP + 14-methyl-3-oxo-pentadecanoyl-ACP  (cytosol)
   Genes: peg.795

352. 14-methyl-3-oxo-pentadecanoyl-ACP:NADP+ oxidoreductase (rxn05430), EC 1.1.1.0
   NADPH + H+ + 14-methyl-3-oxo-pentadecanoyl-ACP ⇌ NADP + 14-methyl-3-hydroxy-pentadecanoyl-ACP  (cytosol)
   Genes: peg.1158

353. 14-methyl-3-hydroxy-pentadecanoyl-ACP hydro-lyase (rxn05431), EC 4.2.1.0
   14-methyl-3-hydroxy-pentadecanoyl-ACP ⇌ H2O + 14-methyl-trans-pentadec-2-enoyl-ACP  (cytosol)
   Genes: peg.794

354. XMP:pyrophosphate phosphoribosyltransferase (rxn01544), EC 2.4.2.8
   PRPP + XAN → PPi + XMP  (cytosol)
   Genes: peg.205

355. adenylate kinase (Inorganic triphosphate) (rxn10052), EC 2.7.4.3
   AMP + H+ + Triphosphate ⇌ ADP + PPi  (cytosol)
   Genes: peg.1463

356. Ribonucleotide reductase: CTP (rxn05235), EC 1.17.4.2
   CTP + trdrd → H2O + dCTP + trdox  (cytosol)
   Genes: peg.379

357. 5'-nucleotidase (dUMP) (rxn01521), EC 3.1.3.5
   H2O + dUMP → Phosphate + H+ + Deoxyuridine  (cytosol)
   Genes: (peg.1646) or (peg.1858)

358. Dipeptide transport via ABC system (ala-glu) (rxn05541), EC 3.A.1.5.-
   H2O [cytosol] + ATP [cytosol] + ala-L-glu-L [extracellular] → ADP [cytosol] + Phosphate [cytosol] + H+ [cytosol] + ala-L-glu-L [cytosol]
   Genes: peg.495

359. Dipeptide transport via ABC system (gly-gln) (rxn05547), EC 3.6.3.23, 3.A.1.5.-
   H2O [cytosol] + ATP [cytosol] + Gly-Gln [extracellular] → ADP [cytosol] + Phosphate [cytosol] + H+ [cytosol] + Gly-Gln [cytosol]
   Genes: peg.495

360. Dipeptide transport via ABC system (gly-pro-L) (rxn05538), EC 3.A.1.5.-
   H2O [cytosol] + ATP [cytosol] + gly-pro-L [extracellular] → ADP [cytosol] + Phosphate [cytosol] + H+ [cytosol] + gly-pro-L [cytosol]
   Genes: peg.495

361. aminopeptidase (rxn12638)
   H2O + gly-pro-L → Glycine + H+ + L-Proline  (cytosol)
   Genes: (peg.1462) or (peg.42)

362. ITP:cytidine 5'-phosphotransferase (rxn00707), EC 2.7.1.48
   ITP + Cytidine ⇌ CMP + IDP  (cytosol)
   Genes: peg.1426

363. Nicotinate D-ribonucleotide phosphohydrolase (rxn02400), EC 3.1.3.5
   H2O + Nicotinate ribonucleotide → Phosphate + H+ + Nicotinate D-ribonucleoside  (cytosol)
   Genes: peg.1858

364. 6-methyl-octanoyl-ACP:malonyl-[acyl-carrier-protein] C-acyltransferase (decarboxylating) (rxn05367), EC 2.3.1.0
   H+ + Malonyl-acyl-carrierprotein- + 6-methyl-octanoyl-ACP → CO2 + ACP + 8-methyl-3-oxo-decanoyl-ACP  (cytosol)
   Genes: peg.795

365. 8-methyl-3-oxo-decanoyl-ACP:NADP+ oxidoreductase (rxn05368), EC 1.1.1.0
   NADPH + H+ + 8-methyl-3-oxo-decanoyl-ACP ⇌ NADP + 8-methyl-3-hydroxy-decanoyl-ACP  (cytosol)
   Genes: peg.1158

366. 8-methyl-3-hydroxy-decanoyl-ACP hydro-lyase (rxn05369), EC 4.2.1.0
   8-methyl-3-hydroxy-decanoyl-ACP ⇌ H2O + 8-methyl-trans-dec-2-enoyl-ACP  (cytosol)
   Genes: peg.794

367. Nitrate-ABC transport (rxn05171), EC 3.6.3.26, 7.3.2.e
   H2O [cytosol] + ATP [cytosol] + Nitrate [extracellular] → ADP [cytosol] + Phosphate [cytosol] + H+ [cytosol] + Nitrate [cytosol]
   Genes: peg.201

368. cadminum transport out via antiport (rxn05517)
   H+ [extracellular] + K+ [extracellular] + Cd2+ [cytosol] ⇌ H+ [cytosol] + K+ [cytosol] + Cd2+ [extracellular]
   Genes: (peg.532) or (peg.868)

369. isotetradecanoyl-lipoteichoic acid synthesis (n=24), linked, N-acetylglucosamine substituted (rxn10312), EC 2.7.8.-
   24 UDP-N-acetylglucosamine + Isotetradecanoyllipoteichoic acid (n=24), linked, unsubstituted ⇌ 24 UDP + Isotetradecanoyllipoteichoic acid (n=24), linked, N-acetyl-D-glucosamine  (cytosol)
   Genes: (peg.1533) or (peg.798)

370. Nicotinamide ribonucleotide phosphohydrolase (rxn01670), EC 3.1.3.5
   H2O + Nicotinamide ribonucleotide → Phosphate + H+ + N-Ribosylnicotinamide  (cytosol)
   Genes: peg.1858

371. ATP:L-rhamnulose 1-phosphotransferase (rxn01390), EC 2.7.1.5
   ATP + L-Lyxulose ⇌ ADP + L-Xylulose 1-phosphate  (cytosol)
   Genes: peg.1063

372. Dipeptide transport via ABC system (gly-asn) (rxn05546), EC 3.A.1.5.-
   H2O [cytosol] + ATP [cytosol] + gly-asn-L [extracellular] → ADP [cytosol] + Phosphate [cytosol] + H+ [cytosol] + gly-asn-L [cytosol]
   Genes: peg.495

373. Pyrophosphate phosphohydrolase (rxn00001), EC 3.6.1.1
   H2O + PPi → 2 Phosphate + 2 H+  (cytosol)
   Genes: peg.581

374. isopentadecanoyl-lipoteichoic acid synthesis (n=24), linked, N-acetylglucosamine substituted (rxn10313), EC 2.7.8.-
   24 UDP-N-acetylglucosamine + Isopentadecanoyllipoteichoic acid (n=24), linked, unsubstituted ⇌ 24 UDP + Isopentadecanoyllipoteichoic acid (n=24), linked, N-acetyl-D-glucosamine  (cytosol)
   Genes: (peg.1533) or (peg.798)

375. Maltodextrin glucosidase (dextrin) (rxn09989)
   5 H2O + Dextrin → 6 D-Glucose  (cytosol)
   Genes: peg.1820

376. PIt6 (rxn05312), EC 2.A.20.-.-
   Phosphate [cytosol] + H+ [cytosol] → Phosphate [extracellular] + H+ [extracellular]
   Genes: peg.258

377. Taurine-ABC transport (rxn05172), EC 3.6.3.36, 3.A.1.17.-
   H2O [cytosol] + ATP [cytosol] + Taurine [extracellular] → ADP [cytosol] + Phosphate [cytosol] + H+ [cytosol] + Taurine [cytosol]
   Genes: peg.201

378. Maltotriose transport via ABC system (rxn05608), EC 3.6.3.18
   H2O [cytosol] + ATP [cytosol] + Amylotriose [extracellular] → ADP [cytosol] + Phosphate [cytosol] + H+ [cytosol] + Amylotriose [cytosol]
   Genes: peg.1265 and peg.1819

379. GTP 7,8-8,9-dihydrolase (rxn00299), EC 3.5.4.16
   H2O + GTP → Formate + H+ + 7,8-Dihydroneopterin 3'-triphosphate  (cytosol)
   Genes: peg.39

380. 2-Amino-4-hydroxy-6-(erythro-1,2,3-trihydroxypropyl) (rxn03167), EC 3.1.3.1
   3 H2O + 7,8-Dihydroneopterin 3'-triphosphate → 3 Phosphate + 3 H+ + Dihydroneopterin  (cytosol)
   Genes: peg.155

381. 2-Amino-4-hydroxy-6-(D-erythro-1,2,3-trihydroxypropyl)-7,8- (rxn02504), EC 4.1.2.25
   Dihydroneopterin ⇌ Glycolaldehyde + 6-hydroxymethyl dihydropterin  (cytosol)
   Genes: GAPFILLING

382. glycolaldehyde:NAD+ oxidoreductase (rxn00979), EC 1.2.1.21
   H2O + NAD + Glycolaldehyde ⇌ NADH + 2 H+ + Glycolate  (cytosol)
   Genes: GAPFILLING

383. ammonium-hydroxide:NAD(P)+ oxidoreductase (rxn00569), EC 1.7.1.4
   3 NADPH + 5 H+ + Nitrite → 2 H2O + 3 NADP + NH3  (cytosol)
   Genes: peg.389 and peg.390

384. Phosphoenolpyruvate:UDP-N-acetyl-D-glucosamine (rxn00461), EC 2.5.1.7
   UDP-N-acetylglucosamine + Phosphoenolpyruvate ⇌ Phosphate + H+ + UDP-N-acetylglucosamine enolpyruvate  (cytosol)
   Genes: peg.108

385. UDP-N-acetylmuramate:NADP+ oxidoreductase (rxn02285), EC 1.1.1.158, 1.3.1.98
   NADPH + H+ + UDP-N-acetylglucosamine enolpyruvate → NADP + UDP-MurNAc  (cytosol)
   Genes: peg.1697

386. (R,R)-Tartrate hydro-lyase (rxn00245), EC 4.2.1.81
   Tartrate → H2O + Oxaloacetate  (cytosol)
   Genes: peg.534 and peg.535

387. ATP:dTMP phosphotransferase (rxn01517), EC 2.7.4.4
   ATP + dUMP ⇌ ADP + dUDP  (cytosol)
   Genes: peg.1588

388. Dipeptide transport via ABC system (ala-gln) (rxn05540), EC 3.6.3.23, 3.A.1.5.-
   H2O [cytosol] + ATP [cytosol] + Ala-Gln [extracellular] → ADP [cytosol] + Phosphate [cytosol] + H+ [cytosol] + Ala-Gln [cytosol]
   Genes: peg.495

389. dihydoorotic acid dehydrogenase (quinone8) (rxn08335), EC 1.3.3.1, 1.3.5.2
   S-Dihydroorotate + Ubiquinone-8 → Orotate + Ubiquinol-8  (cytosol)
   Genes: peg.328 and peg.329

390. riboflavin transport in/out via proton symport (rxn05645)
   H+ [extracellular] + Riboflavin [extracellular] ⇌ H+ [cytosol] + Riboflavin [cytosol]
   Genes: peg.1438

391. L-Isoleucine-ABC transport (rxn05179), EC 3.6.3.22
   H2O [cytosol] + ATP [cytosol] + L-Isoleucine [extracellular] → ADP [cytosol] + Phosphate [cytosol] + H+ [cytosol] + L-Isoleucine [cytosol]
   Genes: peg.1125 and peg.1126 and peg.1127 and peg.1128 and peg.1129

392. 6-methyl-heptanoyl-ACP:malonyl-[acyl-carrier-protein] C-acyltransferase (decarboxylating) (rxn05417), EC 2.3.1.0
   H+ + Malonyl-acyl-carrierprotein- + 6-methyl-heptanoyl-ACP → CO2 + ACP + 8-methyl-3-oxo-nonanoyl-ACP  (cytosol)
   Genes: peg.795

393. 8-methyl-3-oxo-nonanoyl-ACP:NADP+ oxidoreductase (rxn05418), EC 1.1.1.0
   NADPH + H+ + 8-methyl-3-oxo-nonanoyl-ACP ⇌ NADP + 8-methyl-3-hydroxy-nonanoyl-ACP  (cytosol)
   Genes: peg.1158

394. 8-methyl-3-hydroxy-nonanoyl-ACP hydro-lyase (rxn05419), EC 4.2.1.0
   8-methyl-3-hydroxy-nonanoyl-ACP ⇌ H2O + 8-methyl-trans-non-2-enoyl-ACP  (cytosol)
   Genes: peg.794

395. ATP phosphohydrolase (protein-secreting) (rxn00062), EC 3.6.1.3
   H2O + ATP → ADP + Phosphate + H+  (cytosol)
   Genes: none (spontaneous)

396. 2-Oxo-4-methyl-3-carboxypentanoate decarboxylation (rxn01208)
   H+ + 2-isopropyl-3-oxosuccinate → CO2 + 4MOP  (cytosol)
   Genes: none (spontaneous)

397. rxn04132
   H2O + 5-Hydroxyisourate → CO2 + (R)-Allantoin  (cytosol)
   Genes: none (spontaneous)

398. rxn04133
   H2O + 5-Hydroxyisourate → CO2 + Allantoin  (cytosol)
   Genes: none (spontaneous)

399. H2Ot5 (rxn05319)
   H2O [cytosol] → H2O [extracellular]
   Genes: none (spontaneous)

400. CO2 transport via diffusion (rxn05467)
   CO2 [extracellular] ⇌ CO2 [cytosol]
   Genes: none (spontaneous)

401. O2 transport via diffusion (rxn05468)
   O2 [extracellular] ⇌ O2 [cytosol]
   Genes: none (spontaneous)

402. L-glutamate 5-semialdehyde dehydratase (spontaneous) (rxn02374)
   L-Glutamate5-semialdehyde → H2O + H+ + 1-Pyrroline-5-carboxylate  (cytosol)
   Genes: none (spontaneous)

403. rxn05116
   H+ + 2-Amino-3-oxo-4-phosphonooxybutyrate → CO2 + 3-Amino-2-oxopropyl phosphate  (cytosol)
   Genes: none (spontaneous)

404. rxn03012, EC 3.5.99.-
   L-2-Amino-6-oxopimelate → H2O + H+ + tetrahydrodipicolinate  (cytosol)
   Genes: none (spontaneous)

405. carbamate hydro-lyase (rxn05064), EC 4.2.1.104
   2 H+ + Carbamate ⇌ CO2 + NH3  (cytosol)
   Genes: none (spontaneous)

406. L-2-amino-3-oxobutanoate decarboxylation (spontaneous) (rxn02666)
   H+ + L-2-Amino-acetoacetate → CO2 + Aminoacetone  (cytosol)
   Genes: none (spontaneous)

407. rxn04457
   H+ + 5-Hydroxy-2-oxo-4-ureido-2,5-dihydro-1H-imidazole-5-carboxylate → CO2 + (R)-Allantoin  (cytosol)
   Genes: none (spontaneous)

408. rxn04456, EC 4.1.1.-
   H+ + 5-Hydroxy-2-oxo-4-ureido-2,5-dihydro-1H-imidazole-5-carboxylate → CO2 + Allantoin  (cytosol)
   Genes: none (spontaneous)

409. 2-Aminoadipate 6-semialdehyde (rxn01664), EC 1.4.1.18
   2-Aminoadipate 6-semialdehyde → H2O + H+ + delta1-Piperideine-6-L-carboxylate  (cytosol)
   Genes: none (spontaneous)

410. 6-Amino-2-oxohexanoate cyclation (rxn02916)
   2-Oxo-6-aminocaproate → H2O + H+ + delta1-Piperideine-2-carboxylate  (cytosol)
   Genes: none (spontaneous)

411. Urea transport via facilitate diffusion (rxn05667)
   Urea [extracellular] ⇌ Urea [cytosol]
   Genes: none (spontaneous)

412. sulfate transport in via proton symport (rxn05651), EC 2.A.53.-.-
   Sulfate [extracellular] + H+ [extracellular] ⇌ Sulfate [cytosol] + H+ [cytosol]
   Genes: UNIVERSAL

413. chlorideion transport out via diffusion (rxn10473)
   Cl- [extracellular] ⇌ Cl- [cytosol]
   Genes: UNIVERSAL

414. magnesium transport via ABC system (rxn10571), EC 3.6.3.2, 7.2.2.m
   H2O [cytosol] + ATP [cytosol] + Mg_Mg [extracellular] → ADP [cytosol] + Phosphate [cytosol] + H+ [cytosol] + Mg_Mg [cytosol]
   Genes: UNIVERSAL

415. Fe3+-ABC transport (rxn05195), EC 3.6.3.30, 7.2.2.e
   H2O [cytosol] + ATP [cytosol] + fe3 [extracellular] → ADP [cytosol] + Phosphate [cytosol] + H+ [cytosol] + fe3 [cytosol]
   Genes: UNIVERSAL

416. sedoheptulose 7-phosphate isomerase (rxn03917), EC 5.-.-.-
   Sedoheptulose7-phosphate ⇌ D-Glycero-D-manno-heptose7-phosphate  (cytosol)
   Genes: INITIALGAPFILLING

417. D-glycero-D-manno-heptose 7-phosphate kinase (rxn03918), EC 2.7.-.-
   ATP + D-Glycero-D-manno-heptose7-phosphate ⇌ ADP + D-Glycero-D-manno-heptose1-7-bisphosphate  (cytosol)
   Genes: INITIALGAPFILLING

418. D-glycero-D-manno-heptose 1,7-bisphosphate phosphatase (rxn03919), EC 3.1.-.-
   H2O + D-Glycero-D-manno-heptose1-7-bisphosphate → Phosphate + H+ + D-Glycero-D-manno-heptose1-phosphate  (cytosol)
   Genes: INITIALGAPFILLING

419. D-glycero-D-manno-hepose 1-phosphate adenyltransferase (rxn03916), EC 2.7.-.-
   ATP + D-Glycero-D-manno-heptose1-phosphate ⇌ PPi + ADP-D-glycero-D-manno-heptose  (cytosol)
   Genes: INITIALGAPFILLING

420. ADP-D-glycero-D-manno-heptose 6-epimerase (rxn03511), EC 5.1.3.20
   ADP-D-glycero-D-manno-heptose ⇌ ADP-L-glycero-D-manno-heptose  (cytosol)
   Genes: INITIALGAPFILLING

421. heptosyltransferase I (LPS core synthesis) (rxn08710), EC 2.4.1.-
   kdo2-lipid a + ADP-L-glycero-D-manno-heptose ⇌ ADP + heptosyl-kdo2-lipidA  (cytosol)
   Genes: INITIALGAPFILLING

422. heptosyltransferase II (LPS core synthesis) (rxn08711), EC 2.4.1.-
   ADP-L-glycero-D-manno-heptose + heptosyl-kdo2-lipidA ⇌ ADP + heptosyl-heptosyl-kdo2-lipidA  (cytosol)
   Genes: INITIALGAPFILLING

423. LPS heptose kinase I (LPS core synthesis) (rxn08708), EC 2.7.-.-
   ATP + heptosyl-heptosyl-kdo2-lipidA ⇌ ADP + phospho-heptosyl-heptosyl-kdo2-lipidA  (cytosol)
   Genes: INITIALGAPFILLING

424. heptosyltransferase III (LPS core synthesis) (rxn08712), EC 2.4.1.-
   ADP-L-glycero-D-manno-heptose + phospho-heptosyl-heptosyl-kdo2-lipidA ⇌ ADP + heptosyl-phospho-heptosyl-heptosyl-kdo2-lipidA  (cytosol)
   Genes: INITIALGAPFILLING

425. LPS heptose kinase II (LPS core synthesis) (rxn08709)
   ATP + heptosyl-phospho-heptosyl-heptosyl-kdo2-lipidA ⇌ ADP + phospho-heptosyl-phospho-heptosyl-heptosyl-kdo2-lipidA  (cytosol)
   Genes: INITIALGAPFILLING

426. 3-deoxy-D-manno-octulosonic acid transferase III (LPS core biosynthesis) (rxn08954)
   CMP-KDO + phospho-heptosyl-phospho-heptosyl-heptosyl-kdo2-lipidA ⇌ CMP + kdo-phospho-heptosyl-phospho-heptosyl-heptosyl-kdo2-lipidA  (cytosol)
   Genes: INITIALGAPFILLING

427. (R)-3-Hydroxytetradecanoly-[acyl-carrier-protein]:UDP-N-acetyl- (rxn06729), EC 2.3.1.129
   UDP-N-acetylglucosamine + HMA → UDP-3-O-(beta-hydroxymyristoyl)-N-acetylglucosamine + ACP  (cytosol)
   Genes: INITIALGAPFILLING

428. UDP-3-O-acetylglucosamine deacetylase (rxn03146), EC 3.5.1.-
   H2O + UDP-3-O-(beta-hydroxymyristoyl)-N-acetylglucosamine ⇌ Acetate + UDP-3-O-(beta-hydroxymyristoyl)-D-glucosamine  (cytosol)
   Genes: INITIALGAPFILLING

429. UDP-3-O-(3-hydroxymyristoyl)glucosamine acyltransferase (rxn06723), EC 2.3.1.-
   UDP-3-O-(beta-hydroxymyristoyl)-D-glucosamine + HMA → H+ + UDP-2,3-bis(3-hydroxytetradecanoyl)glucosamine + ACP  (cytosol)
   Genes: INITIALGAPFILLING

430. UDP-2,3-bis(3-hydroxytetradecanoyl)glucosamine diphosphatase (rxn03130), EC 3.6.1.-
   H2O + UDP-2,3-bis(3-hydroxytetradecanoyl)glucosamine → UMP + Lipid X  (cytosol)
   Genes: INITIALGAPFILLING

431. UDP-2,3-bis(3-hydroxytetradecanoyl)-beta-D-glucosamine:2,3-bis-(3- (rxn03159), EC 2.4.1.182
   UDP-2,3-bis(3-hydroxytetradecanoyl)glucosamine + Lipid X ⇌ UDP + Lipid A disaccharide  (cytosol)
   Genes: INITIALGAPFILLING

432. ATP:2,3,2',3'-tetrakis(3-hydroxytetradecanoyl)-D-glucosaminyl-beta- (rxn03181), EC 2.7.1.130
   ATP + Lipid A disaccharide ⇌ ADP + Lipid IV(A)  (cytosol)
   Genes: INITIALGAPFILLING

433. 3-deoxy-D-manno-octulosonic acid transferase (rxn03182), EC 2.-.-.-
   CMP-KDO + Lipid IV(A) ⇌ CMP + KDO-lipid IV(A)  (cytosol)
   Genes: INITIALGAPFILLING

434. 3-deoxy-D-manno-octulosonic acid transferase (rxn03439), EC 2.-.-.-
   CMP-KDO + KDO-lipid IV(A) ⇌ CMP + kdo2-lipid iva  (cytosol)
   Genes: INITIALGAPFILLING

435. Endotoxin Synthesis (lauroyl transferase) (rxn06865), EC 2.3.1.-
   kdo2-lipid iva + Dodecanoyl-ACP → Lauroyl-KDO2-lipid IV(A) + ACP  (cytosol)
   Genes: INITIALGAPFILLING

436. Endotoxin Synthesis (myristoyl transferase) (rxn06848), EC 2.3.1.-
   Lauroyl-KDO2-lipid IV(A) + Myristoyl-ACP → kdo2-lipid a + ACP  (cytosol)
   Genes: INITIALGAPFILLING

437. D-Arabinose-5-phosphate ketol-isomerase (rxn01117), EC 5.3.1.13
   D-Arabinose5-phosphate ⇌ D-Ribulose5-phosphate  (cytosol)
   Genes: GAPFILLING

438. 5,10-Methylenetetrahydrofolate:dUMP C-methyltransferase (rxn01520), EC 2.1.1.45
   5-10-Methylenetetrahydrofolate + dUMP → dTMP + Dihydrofolate  (cytosol)
   Genes: GAPFILLING

439. 2-Dehydro-3-deoxy-D-octonate-8-phosphate (rxn02331), EC 4.1.2.16
   H2O + Phosphoenolpyruvate + D-Arabinose5-phosphate → Phosphate + H+ + 3-Deoxy-D-manno-octulosonate8-phosphate  (cytosol)
   Genes: GAPFILLING

440. 3-Deoxy-D-manno-octulosonate-8-phosphate 8-phosphohydrolase (rxn02404), EC 3.1.3.45
   H2O + 3-Deoxy-D-manno-octulosonate8-phosphate → Phosphate + H+ + KDO  (cytosol)
   Genes: GAPFILLING

441. CTP:3-deoxy-D-manno-octulosonate cytidylyltransferase (rxn02405), EC 2.7.7.38
   CTP + KDO → PPi + CMP-KDO  (cytosol)
   Genes: INITIALGAPFILLING

442. Manganese-ABC transport (rxn05149), EC 3.6.3.35, 3.A.1.15.-, 7.2.2.c
   H2O [cytosol] + ATP [cytosol] + Mn2+ [extracellular] → ADP [cytosol] + Phosphate [cytosol] + Mn2+ [cytosol] + H+ [cytosol]
   Genes: GAPFILLING

443. Thiamin-ABC transport (rxn05177), EC 7.6.2.p
   H2O [cytosol] + ATP [cytosol] + Thiamin [extracellular] → ADP [cytosol] + Phosphate [cytosol] + H+ [cytosol] + Thiamin [cytosol]
   Genes: GAPFILLING

444. Butyryl-[acyl-carrier protein]:malonyl-CoA (rxn05322), EC 1.3.1.9
   NADH + H+ + But-2-enoyl-[acyl-carrier protein] → NAD + Butyryl-ACP  (cytosol)
   Genes: GAPFILLING

445. Tetradecanoyl-[acyl-carrier protein]:malonyl-CoA (rxn05323), EC 1.3.1.9
   NADH + H+ + (2E)-Tetradecenoyl-[acp] → NAD + Myristoyl-ACP  (cytosol)
   Genes: GAPFILLING

446. Dodecanoyl-[acyl-carrier protein]:malonyl-CoA (rxn05324), EC 1.3.1.9
   NADH + H+ + (2E)-Dodecenoyl-[acp] → NAD + Dodecanoyl-ACP  (cytosol)
   Genes: GAPFILLING

447. Octanoyl-[acyl-carrier protein]:malonyl-CoA (rxn05325), EC 1.3.1.9
   NADH + H+ + (2E)-Octenoyl-[acp] → NAD + Octanoyl-ACP  (cytosol)
   Genes: GAPFILLING

448. Hexanoyl-[acyl-carrier protein]:malonyl-CoA (rxn05326), EC 1.3.1.9
   NADH + H+ + (2E)-Hexenoyl-[acp] → NAD + Hexanoyl-ACP  (cytosol)
   Genes: GAPFILLING

449. Decanoyl-[acyl-carrier protein]:malonyl-CoA (rxn05327), EC 1.3.1.9
   NADH + H+ + (2E)-Decenoyl-[acp] → NAD + Decanoyl-ACP  (cytosol)
   Genes: GAPFILLING

450. calcium transport via ABC system (rxn10447), EC 3.6.3.-
   H2O [cytosol] + ATP [cytosol] + Ca2+ [extracellular] → ADP [cytosol] + Phosphate [cytosol] + Ca2+ [cytosol] + H+ [cytosol]
   Genes: GAPFILLING

451. Copper transport via ABC system (rxn10481)
   H2O [cytosol] + ATP [cytosol] + Cu2+ [extracellular] → ADP [cytosol] + Phosphate [cytosol] + Cu2+ [cytosol] + H+ [cytosol]
   Genes: GAPFILLING

452. Acetyl-CoA:carbon-dioxide ligase (ADP-forming) (rxn00533), EC 6.4.1.2
   ATP + Acetyl-CoA + H2CO3 ⇌ ADP + Phosphate + H+ + Malonyl-CoA  (cytosol)
   Genes: peg.710

453. Coproporphyrinogen:oxygen oxidoreductase(decarboxylating) (rxn02303), EC 1.3.3.3
   O2 + 2 H+ + CoproporphyrinogenIII ⇌ 2 H2O + 2 CO2 + ProtoporphyrinogenIX  (cytosol)
   Genes: peg.1156

454. ZN2t4 (rxn05315)
   Zn2+ [cytosol] + H+ [extracellular] + K+ [extracellular] ⇌ Zn2+ [extracellular] + H+ [cytosol] + K+ [cytosol]
   Genes: (peg.532) or (peg.868)

455. Zinc-ABC transport (rxn05150), EC 3.A.1.15.-, 7.2.2.s
   H2O [cytosol] + ATP [cytosol] + Zn2+ [extracellular] → ADP [cytosol] + Phosphate [cytosol] + Zn2+ [cytosol] + H+ [cytosol]
   Genes: peg.123 and peg.124 and peg.125

456. D-Ribose ABC transport (rxn05160), EC 3.6.3.17
   H2O [cytosol] + ATP [cytosol] + D-Ribose [extracellular] → ADP [cytosol] + Phosphate [cytosol] + H+ [cytosol] + D-Ribose [cytosol]
   Genes: peg.947 and peg.948 and peg.950 and peg.951

457. D-ribose transport out via ABC system (rxn05644), EC 3.A.1.2.-
   H2O [cytosol] + ATP [cytosol] + D-Ribose [cytosol] → ADP [cytosol] + Phosphate [cytosol] + H+ [cytosol] + D-Ribose [extracellular]
   Genes: peg.947 and peg.948 and peg.950 and peg.951